One subsystem of Alcanivorax-pacificus (paromita98/RECONSTRUCTION-OF-GENOME-SCALE-METABOLIC-MODEL), a genome-scale metabolic model of Isoalcanivorax pacificus: 6 reactions and 2 genes.

- ATP + CoA + 4-Coumarate => PPi + H+ + AMP + 4-Coumaroyl-CoA in the cytosol. 4-Coumarate:CoA ligase (AMP-forming) (EC 6.2.1.12), no gene assigned.
- ATP + CoA + Caffeate => PPi + H+ + AMP + Caffeoyl-CoA in the cytosol. Caffeate:CoA ligase (AMP-forming) (EC 6.2.1.12), no gene assigned.
- ATP + CoA + Ferulate => PPi + H+ + AMP + Feruloyl-CoA in the cytosol. Ferulate:CoA ligase (AMP-forming) (EC 6.2.1.34), encoded by NZ_CP004387_1_1498127_1499629 or NZ_CP004387_1_2578865_2577330.
- ATP + CoA + Sinapate => PPi + H+ + AMP + Sinapoyl-CoA in the cytosol. Sinapate:CoA ligase (AMP-forming) (EC 6.2.1.12), no gene assigned.
- ATP + CoA + (E)-Cinnamate => PPi + H+ + AMP + Cinnamoyl-CoA in the cytosol. trans-Cinnamate:CoA ligase (AMP-forming) (EC 6.2.1.12), no gene assigned.
- ATP + CoA + 5-Hydroxyferulate => PPi + AMP + 5-Hydroxyferuloyl-CoA in the cytosol. 4-coumarate:CoA ligase (AMP-forming) (EC 6.2.1.12), no gene assigned.

Subsystem: flavonoid biosynthesis